cob(II)yrinate a,c-diamide biosynthesis I (early cobalt insertion) in Pseudomonas putida KT2440
Subsystem of RA7 (SystemsBioinformatics/pub-data), a genome-scale metabolic model of Pseudomonas putida KT2440. It holds 5 reactions and 4 genes.

1. uroporphyrin-III (C2)-methyltransferase;uroporphyrinogen-III (C2)-methyltransferase;uroporphyrinogen-III C-methyltransferase;S-adenosyl-L-methionine:uroporphyrinogen-III C-methyltransferase
   S-adenosyl-L-methionine + uroporphyrinogen-III → S-adenosyl-L-homocysteine + precorrin-1 + H+  (system)
   Genes: PP_2090 or PP_3999

2. S-adenosyl-L-methionine:precorrin-1 C-methyltransferase;uroporphyrinogen-III (C7)-methyltransferase;uroporphyrin-III (C7)-methyltransferase
   precorrin-1 + S-adenosyl-L-methionine → S-adenosyl-L-homocysteine + precorrin-2  (system)
   Genes: PP_2090 or PP_3999

3. precorrin-2 dehydrogenase, EC 1.3.1.76
   precorrin-2 + NAD+ → NADH + 2 H+ + sirohydrochlorin  (system)
   Genes: PP_3999

4. cobalt-precorrin-5B (C1)-methyltransferase, EC 2.1.1.195
   cobalt-precorrin-5B + S-adenosyl-L-methionine → S-adenosyl-L-homocysteine + cobalt-precorrin-6A  (system)
   Genes: PP_4831

5. cobyrinate a,c-diamide synthase;cobyrinate A,C-diamide synthase, EC 6.3.5.11
   2 ATP + cobyrinate + 2 L-glutamine + 2 H2O → 2 ADP + cob(II)yrinate a,c-diamide + 2 L-glutamate + 2 H+ + 2 phosphate  (system)
   Genes: PP_1673